Cardiolipin Biosynthesis CL(13:0/13:0/14:0/21:0) (PW226749)

Organism: Homo sapiens
Category: Metabolic

Summary:
Cardiolipin (CL) is an important component of the inner mitochondrial membrane where it constitutes about 20% of the total lipid composition. It is essential for the optimal function of numerous enzymes that are involved in mitochondrial energy metabolism (Wikipedia). Cardiolipin biosynthesis occurs mainly in the mitochondria, but there also exists an alternative synthesis route for CDP-diacylglycerol that takes place in the endoplasmic reticulum. This second route may supplement this pathway. All membrane-localized enzymes are coloured dark green in the image. First, dihydroxyacetone phosphate (or glycerone phosphate) from glycolysis is used by the cytosolic enzyme glycerol-3-phosphate dehydrogenase [NAD(+)] to synthesize sn-glycerol 3-phosphate. Second, the mitochondrial outer membrane enzyme glycerol-3-phosphate acyltransferase esterifies an acyl-group to the sn-1 position of sn-glycerol 3-phosphate to form 1-acyl-sn-glycerol 3-phosphate (lysophosphatidic acid or LPA). Third, the enzyme 1-acyl-sn-glycerol-3-phosphate acyltransferase converts LPA into phosphatidic acid (PA or 1,2-diacyl-sn-glycerol 3-phosphate) by esterifying an acyl-group to the sn-2 position of the glycerol backbone. PA is then transferred to the inner mitochondrial membrane to continue cardiolipin synthesis. Fourth, magnesium-dependent phosphatidate cytidylyltransferase catalyzes the conversion of PA into CDP-diacylglycerol. Fifth, CDP-diacylglycerol--glycerol-3-phosphate 3-phosphatidyltransferase synthesizes phosphatidylglycerophosphate (PGP). Sixth, phosphatidylglycerophosphatase and protein-tyrosine phosphatase dephosphorylates PGP to form phosphatidylglycerol (PG). Last, cardiolipin synthase catalyzes the synthesis of cardiolipin by transferring a phosphatidyl group from a second CDP-diacylglycerol to PG. It requires a divalent metal cation cofactor.

References:
PMID 16678169, PMID 21173190, PMID 22409430, PMID 16460752